A KEGG organism pathway
Organism: Enterococcus montenegrensis (Prokaryotes > Bacteria > Bacilli > Enterococcus)
Derived from the reference map by orthology, which does not show that the pathway is active here.
Only part of this genome's gene assignments is listed here. (part 3 of 5)

[Reaction sequence 38]
Step 5: (R)-5-Phosphomevalonate <=> (R)-5-Diphosphomevalonate. ATP + (R)-5-Phosphomevalonate <=> ADP + (R)-5-Diphosphomevalonate (R03245, EC 2.7.4.2). Catalysed by phosphomevalonate kinase: P3T75_02305.
Step 6: (R)-5-Diphosphomevalonate <=> Isopentenyl diphosphate. ATP + (R)-5-Diphosphomevalonate <=> ADP + Orthophosphate + Isopentenyl diphosphate + CO2 (R01121, EC 4.1.1.33). Catalysed by diphosphomevalonate decarboxylase: mvaD (P3T75_02310).
Step 7: Isopentenyl diphosphate <=> Dimethylallyl diphosphate (R01123, EC 5.3.3.2). Catalysed by isopentenyl-diphosphate Delta-isomerase: fni (P3T75_02300).

[Reaction sequence 39 (genes listed for only part of it)]
Step 1: D-Gluconic acid <=> 2-Dehydro-3-deoxy-D-gluconate. Reaction R01538.
Step 2: 2-Dehydro-3-deoxy-D-gluconate <=> 2-Dehydro-3-deoxy-6-phospho-D-gluconate. ATP + 2-Dehydro-3-deoxy-D-gluconate <=> ADP + 2-Dehydro-3-deoxy-6-phospho-D-gluconate (R01541, EC 2.7.1.45). Catalysed by 2-dehydro-3-deoxygluconokinase: P3T75_09585.
Step 3: 2-Dehydro-3-deoxy-6-phospho-D-gluconate <=> D-Glyceraldehyde 3-phosphate + Pyruvate (R05605, EC 4.1.2.14). Catalysed by 2-dehydro-3-deoxyphosphogluconate aldolase / (4S)-4-hydroxy-2-oxoglutarate aldolase: P3T75_09570, P3T75_12630.
Step 4: D-Glyceraldehyde 3-phosphate <=> 3-Phospho-D-glyceroyl phosphate. Reaction R01061 (gap), as in step 6 of reaction sequence 4.
Step 5: 3-Phospho-D-glyceroyl phosphate <=> 3-Phospho-D-glycerate. Reaction R01512 (P3T75_04060), as in step 7 of reaction sequence 4.

[Reaction sequence 40 (genes listed for only part of it)]
Step 1: L-Methionine <=> S-Adenosyl-L-methionine. Orthophosphate + Diphosphate + S-Adenosyl-L-methionine <=> ATP + L-Methionine + H2O (R00177, EC 2.5.1.6). Catalysed by S-adenosylmethionine synthetase: metK (P3T75_12070).
Step 2: S-Adenosyl-L-methionine <=> S-Adenosyl-L-homocysteine (R10404, EC 2.1.1.-). Catalysed by putative AdoMet-dependent methyltransferase: P3T75_02475.
Step 3: S-Adenosyl-L-homocysteine <=> S-Ribosyl-L-homocysteine. S-Adenosyl-L-homocysteine + H2O <=> S-Ribosyl-L-homocysteine + Adenine (R00194, EC 3.2.2.9). Catalysed by adenosylhomocysteine nucleosidase: mtnN (P3T75_00270), P3T75_11545.
Step 4: S-Ribosyl-L-homocysteine <=> L-Homocysteine. S-Ribosyl-L-homocysteine <=> (S)-4,5-Dihydroxypentane-2,3-dione + L-Homocysteine (R01291, EC 4.4.1.21). Catalysed by S-ribosylhomocysteine lyase: P3T75_02480.
Step 5: L-Homocysteine <=> L-Cystathionine. Reaction R10305.
Step 6: L-Cystathionine <=> L-Cysteine. Reaction R01001.

[Reaction sequence 41 (genes listed for only part of it)]
Step 1: Pyruvate <=> (R)-2-Methylmalate. Reaction R07399.
Step 2: (R)-2-Methylmalate <=> 2-Methylmaleate. (R)-2-Methylmalate <=> 2-Methylmaleate + H2O (R03896, EC 4.2.1.35). Catalysed by 3-isopropylmalate/(R)-2-methylmalate dehydratase large subunit: leuC; 3-isopropylmalate/(R)-2-methylmalate dehydratase small subunit: leuD.
Step 3: 2-Methylmaleate <=> D-erythro-3-Methylmalate. 2-Methylmaleate + H2O <=> D-erythro-3-Methylmalate (R03898, EC 4.2.1.35). Catalysed by 3-isopropylmalate/(R)-2-methylmalate dehydratase large subunit: leuC; 3-isopropylmalate/(R)-2-methylmalate dehydratase small subunit: leuD.
Step 4: D-erythro-3-Methylmalate <=> 2-Oxobutanoate. 2-Oxobutanoate + CO2 + NADH + H+ <=> D-erythro-3-Methylmalate + NAD+ (R00994, EC 1.1.1.85). Catalysed by 3-isopropylmalate dehydrogenase: leuB.

[Reaction sequence 42 (genes listed for only part of it)]
Step 1: 3-Phospho-D-glycerate <=> 3-Phosphonooxypyruvate. 3-Phospho-D-glycerate + NAD+ <=> 3-Phosphonooxypyruvate + NADH + H+ (R01513, EC 1.1.1.95). Catalysed by D-3-phosphoglycerate dehydrogenase / 2-oxoglutarate reductase: P3T75_10325.
Step 2: 3-Phosphonooxypyruvate <=> O-Phospho-L-serine. O-Phospho-L-serine + 2-Oxoglutarate <=> 3-Phosphonooxypyruvate + L-Glutamate (R04173, EC 2.6.1.52). Catalysed by phosphoserine aminotransferase: serC (P3T75_10320).
Step 3: O-Phospho-L-serine <=> L-Serine. Reaction R00582.

[Reaction sequence 43]
Step 1: L-Glutamate <=> gamma-L-Glutamyl-L-cysteine. ATP + L-Glutamate + L-Cysteine <=> ADP + Orthophosphate + gamma-L-Glutamyl-L-cysteine (R00894, EC 6.3.2.2). Catalysed by glutamate---cysteine ligase: gshAB (P3T75_01770).
Step 2: gamma-L-Glutamyl-L-cysteine <=> Glutathione. ATP + gamma-L-Glutamyl-L-cysteine + Glycine <=> ADP + Orthophosphate + Glutathione (R00497, EC 6.3.2.3). Catalysed by glutamate---cysteine ligase / glutathione synthase: gshAB.

[Reaction sequence 44 (genes listed for only part of it)]
Step 1: Nitrate <=> Nitrite. Reaction R00791 or R00794 or R00796 or R00798.
Step 2: Nitrite <=> Ammonia. Ammonia + 3 NAD+ + 2 H2O <=> Nitrite + 3 NADH + 3 H+ (R00787, EC 1.7.1.4). Catalysed by nitrite reductase [NAD(P)H] small subunit: P3T75_10430; nitrite reductase [NAD(P)H] large subunit: nirB (P3T75_10435). Alternatively: Ammonia + 3 NADP+ + 2 H2O <=> Nitrite + 3 NADPH + 3 H+ (R00789, EC 1.7.1.4). Catalysed by nitrite reductase [NAD(P)H] small subunit: P3T75_10430; nitrite reductase [NAD(P)H] large subunit: nirB.

[Reaction sequence 45]
Step 1: Starch <=> D-Glucose 1-phosphate. Starch + Orthophosphate <=> Amylose + D-Glucose 1-phosphate (R02111, EC 2.4.1.1). Catalysed by glycogen phosphorylase: P3T75_05555; pullulanase: P3T75_05560.
Step 2: D-Glucose 1-phosphate <=> D-Glucose 6-phosphate (R08639, EC 5.4.2.2). Catalysed by phosphoglucomutase: P3T75_08695.

[Further reactions]
* Catechol <=> 2-Hydroxymuconate semialdehyde. Catechol + Oxygen <=> 2-Hydroxymuconate semialdehyde (R00816, EC 1.13.11.2). Catalysed by catechol 2,3-dioxygenase: P3T75_11195.
* 2-Hydroxymuconate <=> gamma-Oxalocrotonate (R03966, EC 5.3.2.6). Catalysed by 4-oxalocrotonate tautomerase: P3T75_07480.
* Acetaldehyde <=> Acetyl-CoA. Acetaldehyde + CoA + NAD+ <=> Acetyl-CoA + NADH + H+ (R00228, EC 1.2.1.10). Catalysed by acetaldehyde dehydrogenase / alcohol dehydrogenase: adhE (P3T75_02290).
* 4-Methylcatechol <=> 2-Hydroxy-5-methyl-cis,cis-muconic semialdehyde. 4-Methylcatechol + Oxygen <=> 2-Hydroxy-5-methyl-cis,cis-muconic semialdehyde (R05295, EC 1.13.11.2). Catalysed by catechol 2,3-dioxygenase: P3T75_11195.
* 2-Hydroxy-5-methyl-cis,cis-muconate <=> 2-Oxo-5-methyl-cis-muconate (R05389, EC 5.3.2.6). Catalysed by 4-oxalocrotonate tautomerase: P3T75_07480.
* Pyruvate <=> Phosphoenolpyruvate. ATP + Pyruvate + Orthophosphate <=> AMP + Phosphoenolpyruvate + Diphosphate (R00206, EC 2.7.9.1). Catalysed by pyruvate, orthophosphate dikinase: ppdK (P3T75_04785).
* Pyruvate <=> Oxaloacetate. ATP + Pyruvate + HCO3- <=> ADP + Orthophosphate + Oxaloacetate (R00344, EC 6.4.1.1). Catalysed by pyruvate carboxylase: P3T75_05855.
* (R)-3-Hydroxybutanoyl-CoA <=> Crotonoyl-CoA. (R)-3-Hydroxybutanoyl-CoA <=> Crotonoyl-CoA + H2O (R03027, EC 4.2.1.55). Catalysed by 3-hydroxybutyryl-CoA dehydratase: P3T75_05935.
* 2-Oxoglutarate <=> L-Glutamate. L-Glutamate + NADP+ + H2O <=> 2-Oxoglutarate + Ammonia + NADPH + H+ (R00248, EC 1.4.1.13, 1.4.1.4). Catalysed by glutamate dehydrogenase (NADP+): gdhA (P3T75_04900); glutamate synthase (NADPH) large chain: gltB (P3T75_09005); glutamate synthase (NADPH) small chain: gltA (P3T75_07390), P3T75_09000.
* D-Erythrose 4-phosphate + Glycerone phosphate <=> Sedoheptulose 1,7-bisphosphate. Sedoheptulose 1,7-bisphosphate <=> Glycerone phosphate + D-Erythrose 4-phosphate (R01829, EC 4.1.2.13). Catalysed by fructose-bisphosphate aldolase, class II: P3T75_09775.
* Dihydropteroate <=> Dihydrofolate. ATP + Dihydropteroate + L-Glutamate <=> ADP + Orthophosphate + Dihydrofolate (R02237, EC 6.3.2.12, 6.3.2.17). Catalysed by dihydrofolate synthase / folylpolyglutamate synthase: P3T75_09910, P3T75_13150.
* Dihydrofolate <=> Tetrahydrofolate. Tetrahydrofolate + NAD+ <=> Dihydrofolate + NADH + H+ (R00936, EC 1.5.1.3). Catalysed by dihydrofolate reductase: P3T75_08280.
* Dihydrofolate <=> Tetrahydrofolate. Tetrahydrofolate + NADP+ <=> Dihydrofolate + NADPH + H+ (R00939, EC 1.5.1.3). Catalysed by dihydrofolate reductase: P3T75_08280.
* 5'-Methylthioadenosine <=> 5-Methylthio-D-ribose. 5'-Methylthioadenosine + H2O <=> Adenine + 5-Methylthio-D-ribose (R01401, EC 3.2.2.9). Catalysed by adenosylhomocysteine nucleosidase: mtnN, P3T75_11545.
* Uroporphyrinogen III <=> Precorrin 2. 2 S-Adenosyl-L-methionine + Uroporphyrinogen III <=> 2 S-Adenosyl-L-homocysteine + Precorrin 2 (R03194, EC 2.1.1.107). Catalysed by uroporphyrinogen III methyltransferase / synthase: cobA (P3T75_10810).
* Precorrin 2 <=> Sirohydrochlorin. Precorrin 2 + NAD+ <=> Sirohydrochlorin + NADH + H+ (R03947, EC 1.3.1.76). Catalysed by precorrin-2 dehydrogenase: P3T75_10440.
* D-Glycerate <=> 2-Phospho-D-glycerate. D-Glycerate + ATP <=> 2-Phospho-D-glycerate + ADP (R08572, EC 2.7.1.165). Catalysed by glycerate 2-kinase: P3T75_03370.
* L-Glutamate <=> L-Glutamyl-tRNA(Glu). tRNA(Glu) + L-Glutamate + ATP <=> L-Glutamyl-tRNA(Glu) + Diphosphate + AMP (R05578, EC 6.1.1.24). Catalysed by nondiscriminating glutamyl-tRNA synthetase: gltX (P3T75_12945).
* Porphobilinogen <=> Hydroxymethylbilane. 4 Porphobilinogen + H2O <=> Hydroxymethylbilane + 4 Ammonia (R00084, EC 2.5.1.61). Catalysed by hydroxymethylbilane synthase: hemC (P3T75_10805).
* Hydroxymethylbilane <=> Uroporphyrinogen III. Hydroxymethylbilane <=> Uroporphyrinogen III + H2O (R03165, EC 4.2.1.75). Catalysed by uroporphyrinogen-III synthase: P3T75_10425; uroporphyrinogen III methyltransferase / synthase: cobA.
* Coproporphyrinogen III <=> Protoporphyrinogen IX. Coproporphyrinogen III + 2 S-Adenosyl-L-methionine <=> Protoporphyrinogen IX + 2 CO2 + 2 L-Methionine + 2 5'-Deoxyadenosine (R06895, EC 1.3.98.3). Catalysed by oxygen-independent coproporphyrinogen III oxidase: hemW (P3T75_06305).
* Protoporphyrinogen IX <=> Protoporphyrin. Protoporphyrinogen IX + 3 Quinone <=> Protoporphyrin + 3 Hydroquinone (R09489, EC 1.3.5.3). Catalysed by menaquinone-dependent protoporphyrinogen oxidase: P3T75_10485.
* 2-Phosphoglycolate <=> Glycolate. 2-Phosphoglycolate + H2O <=> Glycolate + Orthophosphate (R01334, EC 3.1.3.18). Catalysed by phosphoglycolate phosphatase: P3T75_02610.
* Glycine <=> Ammonia. Glycine + Tetrahydrofolate + NAD+ <=> 5,10-Methylenetetrahydrofolate + Ammonia + CO2 + NADH + H+ (R01221, EC 1.4.1.27). Catalysed by dihydrolipoyl dehydrogenase: lpdA; glycine cleavage system H protein: P3T75_10830.
* Uridine <=> alpha-D-Ribose 1-phosphate. Uridine + Orthophosphate <=> Uracil + alpha-D-Ribose 1-phosphate (R01876, EC 2.4.2.2). Catalysed by pyrimidine-nucleoside phosphorylase: P3T75_01215.
* Guanosine <=> alpha-D-Ribose 1-phosphate. Guanosine + Orthophosphate <=> Guanine + alpha-D-Ribose 1-phosphate (R02147, EC 2.4.2.1). Catalysed by purine-nucleoside phosphorylase: P3T75_01255; purine-nucleoside phosphorylase: deoD (P3T75_01260).
* D-Ribulose 1-phosphate <=> Glycerone phosphate. D-Ribulose 1-phosphate <=> Glycerone phosphate + Glycolaldehyde (R12696, EC 4.1.2.17). Catalysed by L-fuculose-phosphate aldolase: P3T75_13390.
* 5-Amino-6-(5'-phospho-D-ribitylamino)uracil <=> 5-Amino-6-(1-D-ribitylamino)uracil. 5-Amino-6-(5'-phospho-D-ribitylamino)uracil + H2O <=> 5-Amino-6-(1-D-ribitylamino)uracil + Orthophosphate (R07280, EC 3.1.3.104). Catalysed by 5-amino-6-(5-phospho-D-ribitylamino)uracil phosphatase: P3T75_05035.
* Riboflavin <=> FMN. ATP + Riboflavin <=> ADP + FMN (R00549, EC 2.7.1.26). Catalysed by riboflavin kinase / FMN adenylyltransferase: ribF (P3T75_07425).
* FMN <=> FAD. ATP + FMN <=> Diphosphate + FAD (R00161, EC 2.7.7.2). Catalysed by riboflavin kinase / FMN adenylyltransferase: ribF.
* Adenylyl-[sulfur-carrier protein] <=> Thiocarboxy-[sulfur-carrier protein]. [Enzyme]-S-sulfanylcysteine + Adenylyl-[sulfur-carrier protein] + Reduced acceptor <=> AMP + Thiocarboxy-[sulfur-carrier protein] + [Enzyme]-cysteine + Acceptor (R07461, EC 2.8.1.4). Catalysed by tRNA uracil 4-sulfurtransferase: thiI (P3T75_09935).
* 4-Amino-2-methyl-5-(phosphooxymethyl)pyrimidine <=> 4-Amino-5-hydroxymethyl-2-methylpyrimidine diphosphate. ATP + 4-Amino-2-methyl-5-(phosphooxymethyl)pyrimidine <=> ADP + 4-Amino-5-hydroxymethyl-2-methylpyrimidine diphosphate (R04509, EC 2.7.4.7). Catalysed by hydroxymethylpyrimidine/phosphomethylpyrimidine kinase: thiD (P3T75_06535).
* 1,4-Dihydroxy-2-naphthoate + all-trans-Polyprenyl diphosphate <=> Demethylmenaquinol. all-trans-Polyprenyl diphosphate + 1,4-Dihydroxy-2-naphthoate <=> Demethylmenaquinol + Diphosphate + CO2 (R10757, EC 2.5.1.74). Catalysed by 1,4-dihydroxy-2-naphthoate polyprenyltransferase: menA (P3T75_00490).
* Nicotinate D-ribonucleotide <=> Deamino-NAD+. ATP + Nicotinate D-ribonucleotide <=> Diphosphate + Deamino-NAD+ (R03005, EC 2.7.7.18). Catalysed by nicotinate-nucleotide adenylyltransferase: P3T75_07550.
* Deamino-NAD+ <=> NAD+. ATP + Deamino-NAD+ + Ammonia <=> AMP + Diphosphate + NAD+ (R00189, EC 6.3.1.5). Catalysed by NAD+ synthase: nadE (P3T75_03355).
* (Z)-But-2-ene-1,2,3-tricarboxylate <=> (2S,3R)-3-Hydroxybutane-1,2,3-tricarboxylate. (2S,3R)-3-Hydroxybutane-1,2,3-tricarboxylate <=> (Z)-But-2-ene-1,2,3-tricarboxylate + H2O (R04425, EC 4.2.1.99). Catalysed by aconitate hydratase A / 2-methylisocitrate dehydratase: acnA.
* L-Leucine <=> 4-Methyl-2-oxopentanoate. L-Leucine + 2-Oxoglutarate <=> 4-Methyl-2-oxopentanoate + L-Glutamate (R01090, EC 2.6.1.42). Catalysed by branched-chain amino acid aminotransferase: P3T75_04230.
* D-Fructose 6-phosphate <=> D-Mannose 6-phosphate. D-Mannose 6-phosphate <=> D-Fructose 6-phosphate (R00772, EC 5.3.1.8). Catalysed by mannose-6-phosphate isomerase: manA (P3T75_11185).
* 4-(Cytidine 5'-diphospho)-2-C-methyl-D-erythritol <=> 2-Phospho-4-(cytidine 5'-diphospho)-2-C-methyl-D-erythritol. 4-(Cytidine 5'-diphospho)-2-C-methyl-D-erythritol + ATP <=> 2-Phospho-4-(cytidine 5'-diphospho)-2-C-methyl-D-erythritol + ADP (R05634, EC 2.7.1.148). Catalysed by 4-diphosphocytidyl-2-C-methyl-D-erythritol kinase: ispE (P3T75_12590).
* 2-Phospho-4-(cytidine 5'-diphospho)-2-C-methyl-D-erythritol <=> 2-C-Methyl-D-erythritol 2,4-cyclodiphosphate. 2-Phospho-4-(cytidine 5'-diphospho)-2-C-methyl-D-erythritol <=> 2-C-Methyl-D-erythritol 2,4-cyclodiphosphate + CMP (R05637, EC 4.6.1.12). Catalysed by 2-C-methyl-D-erythritol 2,4-cyclodiphosphate synthase: ispF (P3T75_12950).
* Pyruvate <=> L-Alanine. L-Alanine + 2-Oxoglutarate <=> Pyruvate + L-Glutamate (R00258, EC 2.6.1.2). Catalysed by alanine-synthesizing transaminase: P3T75_05585.
* Anthraniloyl-CoA <=> 2-Methylquinolin-4-ol. Anthraniloyl-CoA + 2 Malonyl-CoA <=> 2-Methylquinolin-4-ol + 3 CO2 + 3 CoA (R12049, EC 2.3.1.-). Catalysed by acyl carrier protein: P3T75_07680.
* Indoleglycerol phosphate <=> Indole. Indoleglycerol phosphate <=> Indole + D-Glyceraldehyde 3-phosphate (R02340, EC 4.2.1.20). Catalysed by tryptophan synthase alpha chain: trpA (P3T75_08080); tryptophan synthase beta chain: trpB (P3T75_08085).
* 2-Oxo-3-hydroxy-4-phosphobutanoate <=> O-Phospho-4-hydroxy-L-threonine. O-Phospho-4-hydroxy-L-threonine + 2-Oxoglutarate <=> 2-Oxo-3-hydroxy-4-phosphobutanoate + L-Glutamate (R05085, EC 2.6.1.52). Catalysed by phosphoserine aminotransferase: serC.
* D-Galactonate <=> 2-Dehydro-3-deoxy-D-galactonate. D-Galactonate <=> 2-Dehydro-3-deoxy-D-galactonate + H2O (R03033, EC 4.2.1.6). Catalysed by galactonate dehydratase: dgoD (P3T75_12610).
* Inosine <=> Hypoxanthine. Inosine + Orthophosphate <=> Hypoxanthine + alpha-D-Ribose 1-phosphate (R01863, EC 2.4.2.1). Catalysed by purine-nucleoside phosphorylase: P3T75_01255; purine-nucleoside phosphorylase: deoD.
* Thiamin monophosphate <=> Thiamine. Thiamin monophosphate + H2O <=> Thiamine + Orthophosphate (R02135, EC 3.1.3.100). Catalysed by ribosome biogenesis GTPase / thiamine phosphate phosphatase: rsgA (P3T75_12355).
* Thiamine <=> Thiamin diphosphate. ATP + Thiamine <=> AMP + Thiamin diphosphate (R00619, EC 2.7.6.2). Catalysed by thiamine pyrophosphokinase: P3T75_12345.
* 2-trans,6-trans-Farnesal <=> Farnesoic acid. 2-trans,6-trans-Farnesal + NAD+ + H2O <=> Farnesoic acid + NADH + H+ (R08146, EC 1.2.1.3). Catalysed by aldehyde dehydrogenase (NAD+): P3T75_01045.
* L-Threonine <=> 2-Oxobutanoate. L-Threonine <=> 2-Oxobutanoate + Ammonia (R00996, EC 4.3.1.19). Catalysed by threonine dehydratase: ilvA (P3T75_08055), P3T75_09445.
* (Gal)1 (GlcNAc)2 (S)1 <=> (Gal)1 (GlcNAc)1 (S)1. G13074 + H2O <=> G01391 + N-Acetyl-D-glucosamine (R07809, EC 3.2.1.52). Catalysed by hexosaminidase: P3T75_12775.
* (Gal)1 (GlcNAc)2 (S)2 <=> (Gal)1 (GlcNAc)1 (S)1. G13073 + H2O <=> G01391 + N-Acetyl-D-glucosamine 6-sulfate (R07810, EC 3.2.1.52). Catalysed by hexosaminidase: P3T75_12775.
* Ammonia <=> L-Glutamine. ATP + L-Glutamate + Ammonia <=> ADP + Orthophosphate + L-Glutamine (R00253, EC 6.3.1.2). Catalysed by glutamine synthetase: glnA (P3T75_09820).
* Indoleglycerol phosphate <=> L-Tryptophan. L-Serine + Indoleglycerol phosphate <=> L-Tryptophan + D-Glyceraldehyde 3-phosphate + H2O (R02722, EC 4.2.1.20). Catalysed by tryptophan synthase alpha chain: trpA; tryptophan synthase beta chain: trpB.
* L-Tyrosine <=> 3-(4-Hydroxyphenyl)pyruvate. L-Tyrosine + 2-Oxoglutarate <=> 3-(4-Hydroxyphenyl)pyruvate + L-Glutamate (R00734, EC 2.6.1.9). Catalysed by histidinol-phosphate aminotransferase: hisC.
* L-Aspartate <=> beta-Alanine. L-Aspartate <=> beta-Alanine + CO2 (R00489, EC 4.1.1.15). Catalysed by glutamate decarboxylase: P3T75_11605.
* Reduced FMN <=> FMN. Reduced FMN + NAD+ <=> FMN + NADH + H+ (R05705, EC 1.5.1.39). Catalysed by FMN reductase [NAD(P)H]: P3T75_01310.
* L-Serine <=> Pyruvate. L-Serine <=> Pyruvate + Ammonia (R00220, EC 4.3.1.17, 4.3.1.19). Catalysed by L-serine dehydratase: sdaAA (P3T75_03135), sdaAB (P3T75_03140); threonine dehydratase: ilvA, P3T75_09445.
* 3-Aminopropanal <=> beta-Alanine. 3-Aminopropanal + NAD+ + H2O <=> beta-Alanine + NADH + H+ (R00904, EC 1.2.1.3). Catalysed by aldehyde dehydrogenase (NAD+): P3T75_01045.
* Decaprenol phosphate + UDP-N-acetyl-D-glucosamine <=> GlcNAc-pyrophosphoryldecaprenol. UDP-N-acetyl-D-glucosamine + Decaprenol phosphate <=> UMP + GlcNAc-pyrophosphoryldecaprenol (R12075, EC 2.7.8.35). Catalysed by UDP-GlcNAc:undecaprenyl-phosphate/decaprenyl-phosphate GlcNAc-1-phosphate transferase: P3T75_08960.
* S-Adenosyl-L-methionine <=> S-Adenosyl-L-homocysteine. S-Adenosyl-L-methionine + DNA cytosine <=> S-Adenosyl-L-homocysteine + 5-Methylcytosine in DNA (R04858, EC 2.1.1.37). Catalysed by DNA (cytosine-5)-methyltransferase 1: dcm (P3T75_04600), dcm (P3T75_05290).
* 1D-myo-Inositol 3-phosphate <=> myo-Inositol. 1D-myo-Inositol 3-phosphate + H2O <=> myo-Inositol + Orthophosphate (R01187, EC 3.1.3.25). Catalysed by myo-inositol-1(or 4)-monophosphatase: P3T75_05835.
* N4-Acetylaminobutanal <=> 4-Acetamidobutanoate. N4-Acetylaminobutanal + NAD+ + H2O <=> 4-Acetamidobutanoate + NADH + H+ (R05050, EC 1.2.1.3). Catalysed by aldehyde dehydrogenase (NAD+): P3T75_01045.
* Dihydrolipoylprotein <=> Lipoylprotein. Dihydrolipoylprotein + NAD+ <=> Lipoylprotein + NADH + H+ (R03815, EC 1.8.1.4). Catalysed by dihydrolipoyl dehydrogenase: lpdA.
* 1-Acyl-sn-glycerol 3-phosphate <=> Phosphatidate. Phosphatidate + CoA <=> 1-Acyl-sn-glycerol 3-phosphate + Acyl-CoA (R02241, EC 2.3.1.51). Catalysed by 1-acyl-sn-glycerol-3-phosphate acyltransferase: P3T75_02940.
* 2,5-Dioxopentanoate <=> 2-Oxoglutarate. 2,5-Dioxopentanoate + NADP+ + H2O <=> 2-Oxoglutarate + NADPH + H+ (R00264, EC 1.2.1.3). Catalysed by aldehyde dehydrogenase (NAD+): P3T75_01045.
* (S)-1-Pyrroline-5-carboxylate <=> L-Proline. L-Proline + NAD+ <=> (S)-1-Pyrroline-5-carboxylate + NADH + H+ (R01248, EC 1.5.1.2). Catalysed by pyrroline-5-carboxylate reductase: proC.
* 4-Amino-5-hydroxymethyl-2-methylpyrimidine <=> 4-Amino-2-methyl-5-(phosphooxymethyl)pyrimidine. ATP + 4-Amino-5-hydroxymethyl-2-methylpyrimidine <=> ADP + 4-Amino-2-methyl-5-(phosphooxymethyl)pyrimidine (R03471, EC 2.7.1.49). Catalysed by hydroxymethylpyrimidine/phosphomethylpyrimidine kinase: thiD.
* Prephenate <=> Phenylpyruvate. Prephenate <=> Phenylpyruvate + H2O + CO2 (R01373, EC 4.2.1.51). Catalysed by prephenate dehydratase: pheA (P3T75_06900).
* Phenylpyruvate <=> L-Phenylalanine. L-Phenylalanine + 2-Oxoglutarate <=> Phenylpyruvate + L-Glutamate (R00694, EC 2.6.1.9). Catalysed by histidinol-phosphate aminotransferase: hisC.
* Prephenate <=> 3-(4-Hydroxyphenyl)pyruvate. Prephenate + NAD+ <=> 3-(4-Hydroxyphenyl)pyruvate + CO2 + NADH + H+ (R01728, EC 1.3.1.12). Catalysed by prephenate dehydrogenase: P3T75_06885.
* L-Glutamate <=> 4-Aminobutanoate. L-Glutamate <=> 4-Aminobutanoate + CO2 (R00261, EC 4.1.1.15). Catalysed by glutamate decarboxylase: P3T75_11605.
* alpha-D-Glucose 6-phosphate <=> D-Glucose 1-phosphate. D-Glucose 1-phosphate <=> alpha-D-Glucose 6-phosphate (R00959, EC 5.4.2.2). Catalysed by phosphoglucomutase: P3T75_08695.
* Phosphatidate <=> CDP-diacylglycerol. CTP + Phosphatidate <=> Diphosphate + CDP-diacylglycerol (R01799, EC 2.7.7.41). Catalysed by phosphatidate cytidylyltransferase: P3T75_07830.
* Dihydrolipoylprotein <=> Enzyme N6-(dihydrolipoyl)lysine. Dihydrolipoylprotein + Lipoyl-carrier protein E2 <=> Glycine cleavage system H + Enzyme N6-(dihydrolipoyl)lysine (R12432, EC 2.3.1.204). Catalysed by lipoyl-[GcvH]:protein N-lipoyltransferase: P3T75_04015.
* L-Arogenate <=> L-Phenylalanine. L-Arogenate <=> L-Phenylalanine + H2O + CO2 (R00691, EC 4.2.1.51). Catalysed by prephenate dehydratase: pheA.
* UDP-N-acetyl-alpha-D-glucosamine <=> UDP-N-acetyl-D-mannosamine (R00420, EC 5.1.3.14). Catalysed by UDP-N-acetylglucosamine 2-epimerase (non-hydrolysing): wecB (P3T75_05755).
* Ubiquinone + NADH + H+ => Ubiquinol + NAD+. Ubiquinone + NADH + H+ + 4 H+ <=> Ubiquinol + NAD+ + 4 H+ (R11945, EC 7.1.1.2). Catalysed by NADH-quinone oxidoreductase subunit F: P3T75_07415.
* D-Ribose 5-phosphate <=> 5-Phospho-alpha-D-ribose 1-diphosphate. ATP + D-Ribose 5-phosphate <=> AMP + 5-Phospho-alpha-D-ribose 1-diphosphate (R01049, EC 2.7.6.1). Catalysed by ribose-phosphate pyrophosphokinase: P3T75_11515, P3T75_12475.
* 2-Oxoadipate <=> Glutaryl-CoA. 2-Oxoadipate + CoA + NAD+ <=> Glutaryl-CoA + CO2 + NADH + H+ (R01933, EC 1.2.1.-). Catalysed by dihydrolipoyl dehydrogenase: lpdA.
* Malonyl-[acyl-carrier protein] + Hexadecanoyl-[acp] <=> 3-Oxostearoyl-[acp]. Hexadecanoyl-[acp] + Malonyl-[acyl-carrier protein] <=> 3-Oxostearoyl-[acp] + Acyl-carrier protein + CO2 (R07762, EC 2.3.1.179). Catalysed by 3-oxoacyl-[acyl-carrier-protein] synthase II: fabF.
* 3-Oxostearoyl-[acp] <=> (3R)-3-Hydroxyoctadecanoyl-[acyl-carrier protein]. 3-Oxostearoyl-[acp] + NADPH + H+ <=> (3R)-3-Hydroxyoctadecanoyl-[acyl-carrier protein] + NADP+ (R07763, EC 1.1.1.100). Catalysed by 3-oxoacyl-[acyl-carrier protein] reductase: fabG, P3T75_12320, P3T75_12870.
* (3R)-3-Hydroxyoctadecanoyl-[acyl-carrier protein] <=> (2E)-Octadecenoyl-[acp]. (3R)-3-Hydroxyoctadecanoyl-[acyl-carrier protein] <=> (2E)-Octadecenoyl-[acp] + H2O (R07764, EC 2.3.1.-, 4.2.1.-). Catalysed by 3-hydroxyacyl-[acyl-carrier-protein] dehydratase: P3T75_06245, fabZ.
* (2E)-Octadecenoyl-[acp] <=> Octadecanoyl-[acyl-carrier protein]. (2E)-Octadecenoyl-[acp] + NADH + H+ <=> Octadecanoyl-[acyl-carrier protein] + NAD+ (R07765, EC 1.3.1.9). Catalysed by enoyl-[acyl-carrier protein] reductase I: fabI.
* Octanoic acid <=> [Lipoyl-carrier protein E2]-N6-octanoyl-L-lysine. ATP + Octanoic acid + Lipoyl-carrier protein E2 <=> [Lipoyl-carrier protein E2]-N6-octanoyl-L-lysine + AMP + Diphosphate (R12429, EC 6.3.1.20). Catalysed by lipoate---protein ligase: P3T75_09320.
* Retinol <=> Retinal. Retinol + NAD+ <=> Retinal + NADH + H+ (R02124, EC 1.1.1.1). Catalysed by alcohol dehydrogenase: P3T75_00265.
* CoA <=> Acyl-carrier protein. CoA + Apo-[acyl-carrier protein] <=> Adenosine 3',5'-bisphosphate + Acyl-carrier protein (R01625, EC 2.7.8.7). Catalysed by holo-[acyl-carrier protein] synthase: acpS (P3T75_02175).
* Propanoyl-CoA <=> Propanoyl phosphate. Propanoyl-CoA + Orthophosphate <=> Propanoyl phosphate + CoA (R00921, EC 2.3.1.8). Catalysed by phosphate acetyltransferase: pta.
* L-Glutamate <=> L-Glutamine. L-Glutamine + H2O <=> L-Glutamate + Ammonia (R00256, EC 3.5.1.2, 6.3.5.5). Catalysed by carbamoyl-phosphate synthase large subunit: carB; carbamoyl-phosphate synthase small subunit: P3T75_06790; phosphoribosylformylglycinamidine synthase subunit PurQ / glutaminase: purQ.
* L-Glutamate <=> D-Glutamate (R00260, EC 5.1.1.3). Catalysed by glutamate racemase: racE (P3T75_06210).
* 2-Oxoglutarate <=> L-Glutamate. 2 L-Glutamate + NADP+ <=> L-Glutamine + 2-Oxoglutarate + NADPH + H+ (R00114, EC 1.4.1.13). Catalysed by glutamate synthase (NADPH) large chain: gltB; glutamate synthase (NADPH) small chain: gltA, P3T75_09000.
* Pyridoxine <=> Pyridoxine phosphate. ATP + Pyridoxine <=> ADP + Pyridoxine phosphate (R01909, EC 2.7.1.35). Catalysed by pyridoxine kinase: thiD (P3T75_01320), P3T75_06995.
* Ammonia <=> Carbamoyl phosphate. ATP + Ammonia + HCO3- <=> ADP + Carbamoyl phosphate + H2O (R00150, EC 2.7.2.2). Catalysed by carbamate kinase: arcC (P3T75_07880), arcC (P3T75_09460).
* L-Aspartate <=> D-Aspartate (R00491, EC 5.1.1.13). Catalysed by aspartate racemase: P3T75_06365.
* Acetaldehyde <=> Acetate. Acetaldehyde + NAD+ + H2O <=> Acetate + NADH + H+ (R00710, EC 1.2.1.3). Catalysed by aldehyde dehydrogenase (NAD+): P3T75_01045.
* Acetaldehyde <=> Phosphonoacetaldehyde. Phosphonoacetaldehyde + H2O <=> Acetaldehyde + Orthophosphate (R00747, EC 3.11.1.1). Catalysed by phosphonoacetaldehyde hydrolase: P3T75_12005.
* Pyruvate <=> Acetyl phosphate. Pyruvate + Orthophosphate + Oxygen <=> Acetyl phosphate + Hydrogen peroxide + CO2 (R00207, EC 1.2.3.3). Catalysed by pyruvate oxidase: spxB (P3T75_04235).
* Acetyl phosphate <=> Acetate. Acetyl phosphate + H2O <=> Acetate + Orthophosphate (R00317, EC 3.6.1.7). Catalysed by acylphosphatase: P3T75_08585.
* Pyruvate <=> Acetyl-CoA. Acetyl-CoA + Formate <=> CoA + Pyruvate (R00212, EC 2.3.1.54). Catalysed by formate C-acetyltransferase: pflB (P3T75_05495), pflB (P3T75_09795).
* Pyruvate <=> (S)-Lactate. (S)-Lactate + NAD+ <=> Pyruvate + NADH + H+ (R00703, EC 1.1.1.27). Catalysed by L-lactate dehydrogenase: P3T75_07370, P3T75_12285.
* Pyruvate <=> L-Cysteine. L-Cysteine + H2O <=> Hydrogen sulfide + Pyruvate + Ammonia (R00782, EC 4.4.1.13). Catalysed by cysteine-S-conjugate beta-lyase: P3T75_02470, P3T75_08670; cysteine-S-conjugate beta-lyase: P3T75_02285, P3T75_10050, P3T75_13025.
* L-Cystine <=> Thiocysteine. L-Cystine + H2O <=> Pyruvate + Ammonia + Thiocysteine (R02408, EC 4.4.1.13). Catalysed by cysteine-S-conjugate beta-lyase: P3T75_02470, P3T75_08670; cysteine-S-conjugate beta-lyase: P3T75_02285, P3T75_10050, P3T75_13025.
* D-Alanine <=> D-Alanyl-D-alanine. ATP + 2 D-Alanine <=> ADP + Orthophosphate + D-Alanyl-D-alanine (R01150, EC 6.3.2.4). Catalysed by D-alanine-D-alanine ligase: P3T75_02160.
* D-Alanine <=> O-D-Alanyl-poly(ribitol phosphate). ATP + D-Alanine + Poly(ribitol phosphate) <=> AMP + Diphosphate + O-D-Alanyl-poly(ribitol phosphate) (R02718, EC 6.1.1.13). Catalysed by D-alanine--poly(phosphoribitol) ligase subunit 1: dltA (P3T75_09350); D-alanine--poly(phosphoribitol) ligase subunit 2: dltC (P3T75_09340).
* L-Cysteine + [Enzyme]-cysteine <=> [Enzyme]-S-sulfanylcysteine. [Enzyme]-cysteine + L-Cysteine <=> [Enzyme]-S-sulfanylcysteine + L-Alanine (R07460, EC 2.8.1.7). Catalysed by cysteine desulfurase: P3T75_09940, P3T75_11510.
* 3-Sulfino-L-alanine <=> Hypotaurine. 3-Sulfino-L-alanine <=> Hypotaurine + CO2 (R02466, EC 4.1.1.15). Catalysed by glutamate decarboxylase: P3T75_11605.
* Taurine <=> L-Cysteate. L-Cysteate <=> Taurine + CO2 (R01682, EC 4.1.1.15). Catalysed by glutamate decarboxylase: P3T75_11605.
* Phosphoenolpyruvate <=> Pyruvate. Nucleoside triphosphate + Pyruvate <=> NDP + Phosphoenolpyruvate (R02320, EC 2.7.1.40). Catalysed by pyruvate kinase: pyk.
* Oxaloacetate <=> Pyruvate. Oxaloacetate + 2 Sodium cation <=> Pyruvate + CO2 + 2 Sodium cation (R12212, EC 7.2.4.2). Catalysed by oxaloacetate decarboxylase (Na+ extruding) subunit alpha: P3T75_01680, P3T75_02060; carboxybiotin decarboxylase: P3T75_01645, P3T75_05625.
* 2-Oxoglutarate <=> Succinyl-CoA. 2-Oxoglutarate + CoA + NAD+ <=> Succinyl-CoA + CO2 + NADH + H+ (R08549, EC 1.2.1.105). Catalysed by dihydrolipoyl dehydrogenase: lpdA.
* D-Glutamate <=> D-Glutamine. D-Glutamine + H2O <=> D-Glutamate + Ammonia (R01579, EC 3.5.1.2). Catalysed by phosphoribosylformylglycinamidine synthase subunit PurQ / glutaminase: purQ.
* (S)-Malate <=> (S)-Lactate. (S)-Malate <=> (S)-Lactate + CO2 (R11074, EC 4.1.1.101). Catalysed by malolactic enzyme: P3T75_10470.
* 2-Hydroxy-6-oxoocta-2,4,7-trienoate <=> 3-Vinylcatechol. 3-Vinylcatechol + Oxygen <=> 2-Hydroxy-6-oxoocta-2,4,7-trienoate (R05404, EC 1.13.11.2). Catalysed by catechol 2,3-dioxygenase: P3T75_11195.
* (S)-3-Hydroxyisobutyrate <=> (S)-Methylmalonate semialdehyde. (S)-3-Hydroxyisobutyrate + NAD+ <=> (S)-Methylmalonate semialdehyde + NADH + H+ (R05066, EC 1.1.1.31). Catalysed by 3-hydroxyisobutyrate dehydrogenase: P3T75_07705.

Name of this pathway: Metabolic pathways - Enterococcus montenegrensis
KEGG pathway ems01100
